One subsystem of blankName (saracardoso/Metabolic_Models), a genome-scale metabolic model of Homo sapiens: 6 reactions and 13 genes.

1. MAR06509, EC 3.6.1.9, 3.6.1.18
   FAD + H2O → AMP + FMN + 2 H+  (cytosol)
   Genes: ENPP3 or ENPP1
   Evidence: PMID 11579996, 11946484, 1315502, 5636362, 8881717, 9211338
   Rhea 13890, 13889; KEGG R00160; MetaNetX MNXR99209 Closed in the default model.

2. MAR06507, EC 3.1.3.2
   FMN + H2O → Pi + riboflavin  (cytosol)
   Genes: ACP3 or ACP5 or ACP4 or ACP1 or PXYLP1 or ACP6 or ACP7
   Evidence: PMID 12623014, 14630025
   Rhea 35588, 35587; KEGG R00548; MetaNetX MNXR95393 Closed in the default model.

3. MAR06506, EC 2.7.1.26
   ATP + riboflavin → ADP + FMN + H+  (cytosol)
   Genes: RFK
   Evidence: PMID 12623014, 14630025
   Rhea 14358, 14357; KEGG R00549; MetaNetX MNXR103429

4. MAR06508, EC 2.7.7.2
   ATP + FMN + H+ → FAD + PPi  (cytosol)
   Genes: FLAD1 or LENEP
   Evidence: PMID 16643857, 2157358, 6298797
   Rhea 17238, 17237; KEGG R00161; MetaNetX MNXR95501

5. MAR06510, EC 1.5.1.38
   FAD + H+ + NADH → FADH2 + NAD+  (cytosol)
   Evidence: PMID 10620517
   KEGG R09748; MetaNetX MNXR99215 Closed in the default model.

6. MAR06511, EC 1.5.1.30
   FAD + H+ + NADPH → FADH2 + NADP+  (cytosol)
   Genes: BLVRB
   Evidence: PMID 10620517
   KEGG R09520; MetaNetX MNXR99216

Genes: RFK, ACP3, ACP5, ACP4, ACP1, PXYLP1, ACP6, ACP7, FLAD1, LENEP, ENPP3, ENPP1, BLVRB

Subsystem: Riboflavin metabolism